Arginine and proline metabolism in Citrobacter sp L17
Subsystem of AGORA2 Citrobacter sp L17, a genome-scale metabolic model of Citrobacter sp L17, version 2.01. It holds 36 reactions and 40 genes.

1. 5-deoxyadenosine nuclosidase
   5-Deoxyadenosine + H2O => 5-deoxyribose + Adenine  (cytosol)

2. acetylglutamate kinase, EC 2.7.2.8
   N-acetyl-L-glutamate(2-) + ATP => N-acetyl-L-gamma-glutamyl phosphate(3-) + ADP  (cytosol)
   Genes: B397_RS12405
   MetaNetX MNXR382

3. Trans-aconitate methyltransferase, EC 2.1.1.144
   trans-Aconitate + S-Adenosyl-L-methionine => E-3-carboxy-2-pentenedioate 6-methyl ester + S-Adenosyl-L-homocysteine  (cytosol)
   Genes: B397_RS04275
   MetaNetX MNXR441

4. acetylornithine transaminase, EC 2.6.1.11
   N(2)-acetyl-L-ornithine + 2-Oxoglutarate <=> 2-acetamido-5-oxopentanoate + L-glutamate  (cytosol)
   Genes: B397_RS04735
   MetaNetX MNXR30610

5. glutamate 5-kinase, EC 2.7.2.11
   ATP + L-glutamate => ADP + L-Glutamate 5-phosphate  (cytosol)
   Genes: B397_RS10905
   MetaNetX MNXR32778

6. Glutamate-5-semialdehyde dehydrogenase, reversible, EC 1.2.1.41
   L-Glutamate 5-phosphate + H+ + NADPH <=> L-Glutamate 5-semialdehyde + NADP+ + phosphate  (cytosol)
   Genes: B397_RS10910
   MetaNetX MNXR2454

7. Adenosylmethionine Decarboxylase, EC 4.1.1.50
   S-Adenosyl-L-methionine + H+ => S-Adenosylmethioninamine + CO2  (cytosol)
   Rhea 15984; KEGG R00178; MetaNetX MNXR95455

8. allophanate hydrolase, EC 3.5.1.54
   Allophanate + H2O + 3 H+ => 2 CO2 + 2 Ammonium  (cytosol)
   Genes: B397_RS21265 and B397_RS21260
   MetaNetX MNXR81667

9. amidase, EC 3.5.1.4
   4-Guanidinobutanamide + H2O => 4-Guanidinobutanoate + Ammonium  (cytosol)
   Genes: B397_RS10830
   MetaNetX MNXR81677

10. amidase, EC 3.5.1.4
   H2O + 2-Phenylacetamide => Ammonium + phenylacetate  (cytosol)
   Genes: B397_RS10830
   MetaNetX MNXR81678

11. amidase, EC 3.5.1.4
   Acetamide + H2O => Acetate + Ammonium  (cytosol)
   Genes: B397_RS10830
   MetaNetX MNXR81680

12. amidase, EC 3.5.1.4
   Acrylamide + H2O => acrylate + Ammonium  (cytosol)
   Genes: B397_RS10830
   MetaNetX MNXR81681

13. Arginine deiminase, EC 3.5.3.6
   L-arginine + H2O => L-citrulline + Ammonium  (cytosol)
   Genes: B397_RS02245
   MetaNetX MNXR81722

14. arginine decarboxylase, EC 4.1.1.19
   L-arginine + H+ => agmatinium(2+) + CO2  (cytosol)
   Genes: B397_RS11685 or B397_RS08005
   MetaNetX MNXR778

15. agmatinase, EC 3.5.3.11
   agmatinium(2+) + H2O => Putrescine + Urea  (cytosol)
   Genes: B397_RS08010
   MetaNetX MNXR558

16. Putrescine Transaminase, EC 2.6.1.29
   2-Oxoglutarate + Putrescine => 4-Aminobutanal + L-glutamate  (cytosol)
   Genes: B397_RS07250
   MetaNetX MNXR32288

17. urease, EC 3.5.1.5
   H2O + 2 H+ + Urea => CO2 + 2 Ammonium  (cytosol)
   Genes: (B397_RS07400 and B397_RS07405 and B397_RS07395) or (B397_RS07380 and B397_RS07410 and B397_RS07385 and B397_RS07390)
   MetaNetX MNXR84402

18. Arginine succinyltransferase, EC 2.3.1.109
   L-arginine + Succinyl-CoA => CoA + H+ + N2-Succinyl-L-arginine  (cytosol)
   Genes: B397_RS23740
   MetaNetX MNXR879

19. Succinylarginine dihydrolase, EC 2.6.1.69
   2 H2O + 2 H+ + N2-Succinyl-L-arginine => CO2 + 2 Ammonium + N2-Succinyl-L-ornithine  (cytosol)
   Genes: B397_RS23750
   MetaNetX MNXR84149

20. Succinylornithine transaminase, EC 2.6.1.81
   2-Oxoglutarate + N2-Succinyl-L-ornithine => L-glutamate + N2-Succinyl-L-glutamate 5-semialdehyde  (cytosol)
   Genes: B397_RS23735
   MetaNetX MNXR32423

21. Succinylglutamic semialdehyde dehydrogenase, EC 1.2.1.71
   H2O + NAD+ + N2-Succinyl-L-glutamate 5-semialdehyde => 2 H+ + NADH + N2-Succinyl-L-glutamate  (cytosol)
   Genes: B397_RS23745
   MetaNetX MNXR4831

22. Succinylglutamate desuccinylase, EC 3.5.1.96
   H2O + N2-Succinyl-L-glutamate => L-glutamate + Succinate  (cytosol)
   Genes: B397_RS23755
   MetaNetX MNXR32394

23. Carbamate kinase, EC 2.7.2.2
   ATP + CO2 + Ammonium <=> ADP + Carbamoyl phosphate + 2 H+  (cytosol)
   Genes: B397_RS02240 or B397_RS08065 or B397_RS15160
   MetaNetX MNXR81878

24. L-Erythro-4-Hydroxyglutamate:2-Oxoglutarate Aminotransferase, EC 2.6.1.1
   2-Oxoglutarate + erythro-4-hydroxy-L-glutamate(1-) => 4-hydroxy-2-oxoglutarate(2-) + L-glutamate  (cytosol)
   Genes: B397_RS11785 or B397_RS22290 or B397_RS13490
   MetaNetX MNXR33771

25. 2-dehydro-3-deoxy-phosphogluconate aldolase, EC 4.1.2.14
   4-hydroxy-2-oxoglutarate(2-) <=> glyoxylate + Pyruvate  (cytosol)
   Genes: B397_RS02595 and (B397_RS20045 or B397_RS02155 or B397_RS02595)
   MetaNetX MNXR1487

26. gamma-glutamyl-gamma aminobutyric acid dehydrogenase, EC 1.2.1.-
   gamma-glutamyl-gamma-butyraldehyde + H2O + NADP+ <=> gamma-glutamyl-gamma aminobutyric acid + 2 H+ + NADPH  (cytosol)
   Genes: B397_RS13545
   MetaNetX MNXR2598

27. Gamma-glutamyl-gamma aminobutyric acid dehydrogenase, NAD, EC 1.2.1.-
   gamma-glutamyl-gamma-butyraldehyde + H2O + NAD+ <=> gamma-glutamyl-gamma aminobutyric acid + 2 H+ + NADH  (cytosol)
   Genes: B397_RS13545
   MetaNetX MNXR85589

28. methylthioadenosine nucleosidase, EC 3.2.2.16
   5-Methylthioadenosine + H2O => 5-Methylthio-D-ribose + Adenine  (cytosol)
   Genes: B397_RS19800 and B397_RS19800
   MetaNetX MNXR3638

29. L-ProlineNADP+ 5-oxidoreductase, EC 1.5.1.2
   NADP+ + L-proline <=> 1-Pyrroline-5-carboxylate + 2 H+ + NADPH  (cytosol)
   Genes: B397_RS13935
   MetaNetX MNXR7299

30. L-ProlineNAD+ 5-Oxidoreductase, EC 1.5.1.2, 1.5.99.8
   NAD+ + L-proline => 1-Pyrroline-5-carboxylate + 2 H+ + NADH  (cytosol)
   Genes: B397_RS13935
   Rhea 14108; KEGG R01248; MetaNetX MNXR102303

31. Proline Dehydrogenase, EC 1.5.-.-, 1.5.99.8
   FAD + L-proline => 1-Pyrroline-5-carboxylate + FADH2 + H+  (cytosol)
   Genes: B397_RS22660
   KEGG R10507; MetaNetX MNXR103187

32. Proline dehydrogenase (trans-4-Hydroxy-L-proline), EC 1.5.99.8
   trans-4-hydroxy-L-proline + FAD <=> L-1-Pyrroline-3-hydroxy-5-carboxylate + FADH2 + H+  (cytosol)
   Genes: B397_RS22660
   MetaNetX MNXR85051

33. Glutathionylspermidine amidase, EC 3.5.1.78
   Glutathionylspermidine + H2O => Reduced glutathione + Spermidine  (cytosol)
   Genes: B397_RS07765
   MetaNetX MNXR2822

34. Glutathionylspermidine synthetase, EC 6.3.1.8
   ATP + Reduced glutathione + Spermidine => ADP + Glutathionylspermidine + H+ + phosphate  (cytosol)
   Genes: B397_RS07765
   MetaNetX MNXR2823

35. Spermidine acetyltransferase, EC 2.3.1.57
   Acetyl-CoA + Spermidine => N(1)-acetylspermidinium(2+) + CoA + H+  (cytosol)
   Genes: B397_RS04100
   MetaNetX MNXR104491

36. Spermidine acetyltransferase (N8), EC 2.3.1.57, 2.6.1.29
   Acetyl-CoA + Spermidine => CoA + H+ + N(8)-acetylspermidinium(2+)  (cytosol)
   Genes: B397_RS04100
   MetaNetX MNXR104492